Demand in Mus musculus
Subsystem of RAW264_7 copy (mabouelkheirdepauw/testxml), a genome-scale metabolic model of Mus musculus. It holds 1 reaction.

Boundary reactions, cytoplasm, both ways: Tyr-194 of apo-glycogenin protein (primer for glycogen synthesis).